Butirosin and neomycin biosynthesis in Maricaulis maris (strain MCS10)
Subsystem of Path2Models BMID000000141864, a genome-scale metabolic model of Maricaulis maris (strain MCS10). It holds 3 reactions and 3 genes.
The model assigns no subsystems; reactions are grouped by the KEGG pathway of their KEGG reaction, so a group may be only a fragment of its pathway. Arrows are two-way because the pipeline did not curate directions.

1. ATP:D-glucose 6-phosphotransferase, EC 2.7.1.1, 2.7.1.2
   H(+) + beta-D-glucose 6-phosphate(2-) + ADP <-> ATP + D-glucopyranose  (intracellular)
   Genes: Mmar10_2672

2. FMNH2:NAD+ oxidoreductase, EC 1.5.1.-, 1.5.1.29, 1.5.1.39, 1.5.1.41, 1.5.1.42
   2 H(+) + NADH(2-) + flavin mononucleotide <-> FMNH2 + NAD(+)  (intracellular)
   Genes: MetaCyc_GHNB_1159_MONOMER

3. FMNH2:NADP+ oxidoreductase, EC 1.5.1.-, 1.5.1.29, 1.5.1.38, 1.5.1.39
   2 H(+) + flavin mononucleotide + NADPH <-> FMNH2 + NADP(+)  (intracellular)
   Genes: MetaCyc_GHNB_1111_MONOMER